A KEGG organism pathway
Organism: Rhodococcus sp. WAY2 (Prokaryotes > Bacteria > Actinomycetota > Rhodococcus)
The steps and any description are KEGG's general ones. This genome's genes are matched to them by orthology.
Only part of this genome's gene assignments is listed here.

Genes:
* rpoA (GFS60_05365): DNA-directed RNA polymerase subunit alpha [K03040; EC 2.7.7.6]
* rpoB (GFS60_01774): DNA-directed RNA polymerase subunit beta [K03043; EC 2.7.7.6]
* rpoC (GFS60_01776): DNA-directed RNA polymerase subunit beta' [K03046; EC 2.7.7.6]
* rpoZ (GFS60_03338): DNA-directed RNA polymerase subunit omega [K03060; EC 2.7.7.6]

Name of this pathway: RNA polymerase - Rhodococcus sp. WAY2
KEGG pathway rhwy03020
Class: Genetic Information Processing > Transcription
